Aminobenzoate degradation in Streptococcus salivarius (strain 57.I)
Subsystem of Path2Models BMID000000142758, a genome-scale metabolic model of Streptococcus salivarius (strain 57.I). It holds 1 reaction and 1 gene.
The model assigns no subsystems; reactions are grouped by the KEGG pathway of their KEGG reaction, so a group may be only a fragment of its pathway. Arrows are two-way because the pipeline did not curate directions.

reaction | equation | compartment | EC | gene rule | PMID
MNXR59251_i: Benzoyl phosphate phosphohydrolase | H2O + Benzoyl phosphate <=> 2 H(+) + benzoate + phosphate | intracellular | 3.6.1.7 | Ssal_01930 | -